Streptomycin biosynthesis in an organism or community that the file does not name
Subsystem of allOutput (diCenzo-GC/S_meliloti_pSymA_swapping), a genome-scale metabolic model of an organism or community that the file does not name. It holds 7 reactions and 15 genes.
The model file names no subsystems; reactions are grouped by the subsystem or pathway that their identifiers have in BiGG, VMH, KEGG or MetaCyc, so a group may be only a fragment of its pathway.

1. ATP:D-glucose 6-phosphotransferase, EC 2.7.1.1, 2.7.1.2
   D-Glucose + ATP <-> ADP + D-glucose-6-phosphate  (cytosol)
   Genes: Annotated_BL225C.CDS.10403

2. 1D-myo-Inositol 3-phosphate phosphahydrolase, EC 3.1.3.25
   H2O + Inositol 3-phosphate -> H+ + Phosphate + L-Inositol  (cytosol)
   Genes: Annotated_BL225C.CDS.9742 or Annotated_BL225C.CDS.13023 or Annotated_BL225C.CDS.13215 or Annotated_BL225C.CDS.6572

3. myo-Inositol:NAD+ 2-oxidoreductase, EC 1.1.1.18
   NAD + L-Inositol <-> NADH + H+ + 2-Inosose  (cytosol)
   Genes: Annotated_BL225C.CDS.12208

4. dTTP:alpha-D-glucose-1-phosphate thymidylyltransferase, EC 2.7.7.24
   TTP + Glucose-1-phosphate <-> PPi + dTDPglucose  (cytosol)
   Genes: Annotated_BL225C.CDS.12494

5. dTDPglucose 4,6-hydro-lyase, EC 4.2.1.46
   dTDPglucose -> H2O + dTDP-4-oxo-6-deoxy-D-glucose  (cytosol)
   Genes: Annotated_BL225C.CDS.12492 or Annotated_BL225C.CDS.13142 or Annotated_BL225C.CDS.12747 or Annotated_BL225C.CDS.13677 or Annotated_BL225C.CDS.12933

6. dTDP-4-dehydro-6-deoxy-D-glucose 3,5-epimerase, EC 5.1.3.13
   dTDP-4-oxo-6-deoxy-D-glucose <-> dTDP-4-oxo-L-rhamnose  (cytosol)
   Genes: Annotated_BL225C.CDS.12493 or Annotated_BL225C.CDS.13675

7. dTDP-6-deoxy-L-mannose:NADP+ 4-oxidoreductase, EC 1.1.1.133
   NADP + dTDP-rhamnose <-> NADPH + H+ + dTDP-4-oxo-L-rhamnose  (cytosol)
   Genes: Annotated_BL225C.CDS.12491